A KEGG organism pathway
Organism: Arthrobacter sp. TES (Prokaryotes > Bacteria > Actinomycetota > Arthrobacter)
Genes are placed on KEGG's reference pathway by orthology. The organism may not use every step.
Only part of this genome's gene assignments is listed here.

Reactions
* 4-Methyl-2-oxopentanoate + Thiamin diphosphate => 3-Methyl-1-hydroxybutyl-ThPP. 4-Methyl-2-oxopentanoate + Thiamin diphosphate <=> 3-Methyl-1-hydroxybutyl-ThPP + CO2 (R07601, EC 1.2.4.4). Catalysed by 2-oxoisovalerate dehydrogenase E1 component subunit alpha: pdhA (IG195_01255), pdhA (IG195_12485).
* 3-Methyl-1-hydroxybutyl-ThPP + Enzyme N6-(lipoyl)lysine <=> [Dihydrolipoyllysine-residue (2-methylpropanoyl)transferase] S-(3-methylbutanoyl)dihydrolipoyllysine + Thiamin diphosphate (R07602, EC 1.2.4.4). Catalysed by 2-oxoisovalerate dehydrogenase E1 component subunit alpha: pdhA.
* [Dihydrolipoyllysine-residue (2-methylpropanoyl)transferase] S-(3-methylbutanoyl)dihydrolipoyllysine => 3-Methylbutanoyl-CoA + Enzyme N6-(dihydrolipoyl)lysine. 3-Methylbutanoyl-CoA + Enzyme N6-(dihydrolipoyl)lysine <=> CoA + [Dihydrolipoyllysine-residue (2-methylpropanoyl)transferase] S-(3-methylbutanoyl)dihydrolipoyllysine (R04097, EC 2.3.1.168). Catalysed by 2-oxoisovalerate dehydrogenase E2 component (dihydrolipoyl transacylase): IG195_12495.
* Enzyme N6-(dihydrolipoyl)lysine => Enzyme N6-(lipoyl)lysine. Enzyme N6-(dihydrolipoyl)lysine + NAD+ <=> Enzyme N6-(lipoyl)lysine + NADH + H+ (R07618, EC 1.8.1.4). Catalysed by dihydrolipoyl dehydrogenase: lpdA (IG195_00110).
* 3-Methyl-2-oxobutanoic acid + Thiamin diphosphate => 2-Methyl-1-hydroxypropyl-ThPP. 3-Methyl-2-oxobutanoic acid + Thiamin diphosphate <=> 2-Methyl-1-hydroxypropyl-ThPP + CO2 (R07599, EC 1.2.4.4). Catalysed by 2-oxoisovalerate dehydrogenase E1 component subunit alpha: pdhA.
* 2-Methyl-1-hydroxypropyl-ThPP + Enzyme N6-(lipoyl)lysine <=> [Dihydrolipoyllysine-residue (2-methylpropanoyl)transferase] S-(2-methylpropanoyl)dihydrolipoyllysine + Thiamin diphosphate (R07600, EC 1.2.4.4). Catalysed by 2-oxoisovalerate dehydrogenase E1 component subunit alpha: pdhA.
* (S)-3-Methyl-2-oxopentanoic acid + Thiamin diphosphate => 2-Methyl-1-hydroxybutyl-ThPP. (S)-3-Methyl-2-oxopentanoic acid + Thiamin diphosphate <=> 2-Methyl-1-hydroxybutyl-ThPP + CO2 (R07603, EC 1.2.4.4). Catalysed by 2-oxoisovalerate dehydrogenase E1 component subunit alpha: pdhA.
* Enzyme N6-(lipoyl)lysine + 2-Methyl-1-hydroxybutyl-ThPP => [Dihydrolipoyllysine-residue (2-methylpropanoyl)transferase] S-(2-methylbutanoyl)dihydrolipoyllysine + Thiamin diphosphate. 2-Methyl-1-hydroxybutyl-ThPP + Enzyme N6-(lipoyl)lysine <=> [Dihydrolipoyllysine-residue (2-methylpropanoyl)transferase] S-(2-methylbutanoyl)dihydrolipoyllysine + Thiamin diphosphate (R07604, EC 1.2.4.4). Catalysed by 2-oxoisovalerate dehydrogenase E1 component subunit alpha: pdhA.
* [Dihydrolipoyllysine-residue (2-methylpropanoyl)transferase] S-(2-methylbutanoyl)dihydrolipoyllysine => (S)-2-Methylbutanoyl-CoA + Enzyme N6-(dihydrolipoyl)lysine. (S)-2-Methylbutanoyl-CoA + Enzyme N6-(dihydrolipoyl)lysine <=> CoA + [Dihydrolipoyllysine-residue (2-methylpropanoyl)transferase] S-(2-methylbutanoyl)dihydrolipoyllysine (R03174, EC 2.3.1.168). Catalysed by 2-oxoisovalerate dehydrogenase E2 component (dihydrolipoyl transacylase): IG195_12495.
* Acetyl-CoA <=> Acetoacetyl-CoA. 2 Acetyl-CoA <=> CoA + Acetoacetyl-CoA (R00238, EC 2.3.1.9). Catalysed by acetyl-CoA C-acetyltransferase: IG195_02275.
* [Dihydrolipoyllysine-residue (2-methylpropanoyl)transferase] S-(2-methylpropanoyl)dihydrolipoyllysine => 2-Methylpropanoyl-CoA + Enzyme N6-(dihydrolipoyl)lysine. 2-Methylpropanoyl-CoA + Enzyme N6-(dihydrolipoyl)lysine <=> CoA + [Dihydrolipoyllysine-residue (2-methylpropanoyl)transferase] S-(2-methylpropanoyl)dihydrolipoyllysine (R02662, EC 2.3.1.168). Catalysed by 2-oxoisovalerate dehydrogenase E2 component (dihydrolipoyl transacylase): IG195_12495.
* (S)-3-Hydroxyisobutyrate <=> (S)-Methylmalonate semialdehyde. (S)-3-Hydroxyisobutyrate + NAD+ <=> (S)-Methylmalonate semialdehyde + NADH + H+ (R05066, EC 1.1.1.31). Catalysed by 3-hydroxyisobutyrate dehydrogenase: mmsB (IG195_05570).
* L-3-Aminoisobutanoate <=> (S)-Methylmalonate semialdehyde. L-3-Aminoisobutanoate + 2-Oxoglutarate <=> (S)-Methylmalonate semialdehyde + L-Glutamate (R04188, EC 2.6.1.22). Catalysed by 4-aminobutyrate aminotransferase / (S)-3-amino-2-methylpropionate transaminase / 5-aminovalerate transaminase: gabT (IG195_12755).

Name of this pathway: Valine, leucine and isoleucine degradation - Arthrobacter sp. TES
KEGG pathway artt00280
Class: Metabolism > Amino acid metabolism
